ecModel (SysBioChalmers/EnzymeConstrained_humanModels): Oxidative phosphorylation
Organism: Homo sapiens
79 reactions and 114 genes.

1. (arm) (arm_HMR_3975)
   H2O + PPi => pmet_HMR_3975  (endoplasmic reticulum)
   Genes: LHPP or PPA2 or PRUNE1 or PPA1

2. (No1) (HMR_3975No1)
   pmet_HMR_3975 [endoplasmic reticulum] + 4.9759e-06 prot_Q9H008 [extracellular] => H+ [endoplasmic reticulum] + 2 Pi [endoplasmic reticulum]
   Genes: LHPP

3. (No2) (HMR_3975No2)
   pmet_HMR_3975 [endoplasmic reticulum] + 4.9759e-06 prot_Q9H2U2 [extracellular] => H+ [endoplasmic reticulum] + 2 Pi [endoplasmic reticulum]
   Genes: PPA2

4. (No3) (HMR_3975No3)
   pmet_HMR_3975 [endoplasmic reticulum] + 4.9759e-06 prot_Q86TP1 [extracellular] => H+ [endoplasmic reticulum] + 2 Pi [endoplasmic reticulum]
   Genes: PRUNE1

5. (No4) (HMR_3975No4)
   pmet_HMR_3975 [endoplasmic reticulum] + 4.9759e-06 prot_Q15181 [extracellular] => H+ [endoplasmic reticulum] + 2 Pi [endoplasmic reticulum]
   Genes: PPA1

6. (arm) (arm_HMR_3977)
   H2O + PPi => pmet_HMR_3977  (cytosol)
   Genes: LHPP or PPA2 or PRUNE1 or PPA1

7. (No1) (HMR_3977No1)
   4.9759e-06 prot_Q9H008 [extracellular] + pmet_HMR_3977 [cytosol] => H+ [cytosol] + 2 Pi [cytosol]
   Genes: LHPP

8. (No2) (HMR_3977No2)
   4.9759e-06 prot_Q9H2U2 [extracellular] + pmet_HMR_3977 [cytosol] => H+ [cytosol] + 2 Pi [cytosol]
   Genes: PPA2

9. (No3) (HMR_3977No3)
   4.9759e-06 prot_Q86TP1 [extracellular] + pmet_HMR_3977 [cytosol] => H+ [cytosol] + 2 Pi [cytosol]
   Genes: PRUNE1

10. (No4) (HMR_3977No4)
   4.9759e-06 prot_Q15181 [extracellular] + pmet_HMR_3977 [cytosol] => H+ [cytosol] + 2 Pi [cytosol]
   Genes: PPA1

11. (arm) (arm_HMR_3979)
   H2O + PPi => pmet_HMR_3979  (peroxisome)
   Genes: LHPP or PPA2 or PRUNE1 or PPA1

12. (No1) (HMR_3979No1)
   4.9759e-06 prot_Q9H008 [extracellular] + pmet_HMR_3979 [peroxisome] => H+ [peroxisome] + 2 Pi [peroxisome]
   Genes: LHPP

13. (No2) (HMR_3979No2)
   4.9759e-06 prot_Q9H2U2 [extracellular] + pmet_HMR_3979 [peroxisome] => H+ [peroxisome] + 2 Pi [peroxisome]
   Genes: PPA2

14. (No3) (HMR_3979No3)
   4.9759e-06 prot_Q86TP1 [extracellular] + pmet_HMR_3979 [peroxisome] => H+ [peroxisome] + 2 Pi [peroxisome]
   Genes: PRUNE1

15. (No4) (HMR_3979No4)
   4.9759e-06 prot_Q15181 [extracellular] + pmet_HMR_3979 [peroxisome] => H+ [peroxisome] + 2 Pi [peroxisome]
   Genes: PPA1

16. (arm) (arm_HMR_6911)
   FADH2 + ubiquinone => pmet_HMR_6911  (mitochondria)
   Genes: ETFB or ETFA or SDHC or ETFDH

17. (No1) (HMR_6911No1)
   pmet_HMR_6911 [mitochondria] + 3.4125e-06 prot_P38117 [extracellular] => FAD [mitochondria] + ubiquinol [mitochondria]
   Genes: ETFB

18. (No2) (HMR_6911No2)
   pmet_HMR_6911 [mitochondria] + 3.4125e-06 prot_P13804 [extracellular] => FAD [mitochondria] + ubiquinol [mitochondria]
   Genes: ETFA

19. (No3) (HMR_6911No3)
   3.4125e-06 prot_Q99643 [extracellular] + pmet_HMR_6911 [mitochondria] => FAD [mitochondria] + ubiquinol [mitochondria]
   Genes: SDHC

20. (No4) (HMR_6911No4)
   pmet_HMR_6911 [mitochondria] + 3.4125e-06 prot_Q16134 [extracellular] => FAD [mitochondria] + ubiquinol [mitochondria]
   Genes: ETFDH

21. (arm) (arm_HMR_6912)
   H2O + PPi => pmet_HMR_6912  (mitochondria)
   Genes: LHPP or PPA2 or PRUNE1 or PPA1

22. (No1) (HMR_6912No1)
   4.9759e-06 prot_Q9H008 [extracellular] + pmet_HMR_6912 [mitochondria] => H+ [mitochondria] + 2 Pi [mitochondria]
   Genes: LHPP

23. (No2) (HMR_6912No2)
   4.9759e-06 prot_Q9H2U2 [extracellular] + pmet_HMR_6912 [mitochondria] => H+ [mitochondria] + 2 Pi [mitochondria]
   Genes: PPA2

24. (No3) (HMR_6912No3)
   4.9759e-06 prot_Q86TP1 [extracellular] + pmet_HMR_6912 [mitochondria] => H+ [mitochondria] + 2 Pi [mitochondria]
   Genes: PRUNE1

25. (No4) (HMR_6912No4)
   4.9759e-06 prot_Q15181 [extracellular] + pmet_HMR_6912 [mitochondria] => H+ [mitochondria] + 2 Pi [mitochondria]
   Genes: PPA1

26. (arm) (arm_HMR_6916)
   ADP [mitochondria] + Pi [mitochondria] + 4 H+ [inner mitochondria] => pmet_HMR_6916 [mitochondria]
   Genes: (ATP5F1D and ATP5F1B and ATP5PB and ATP5F1E and ATP5F1A and ATP5PF and ATP5MC1 and ATP5F1C and ATP5MG and ATP5PD and ATP5ME and MT-ATP6 and MT-ATP8 and ATP5MF and ATP5PO) or ATPAF1 or DMAC2L or ATP5MC2 or ATP5MC3 or ATP5MJ or ATPAF2 or ATP5MK or ATP5MGL

27. (No1) (HMR_6916No1)
   pmet_HMR_6916 [mitochondria] + 1.634e-05 prot_O75947 [extracellular] + 1.634e-05 prot_O75964 [extracellular] + 1.634e-05 prot_P00846 [extracellular] + 1.634e-05 prot_P03928 [extracellular] + 1.634e-05 prot_P05496 [extracellular] + 1.634e-05 prot_P06576 [extracellular] + 1.634e-05 prot_P18859 [extracellular] + 1.634e-05 prot_P24539 [extracellular] + 1.634e-05 prot_P25705 [extracellular] + 1.634e-05 prot_P30049 [extracellular] + 1.634e-05 prot_P36542 [extracellular] + 1.634e-05 prot_P48047 [extracellular] + 1.634e-05 prot_P56134 [extracellular] + 1.634e-05 prot_P56381 [extracellular] + 1.634e-05 prot_P56385 [extracellular] => ATP [mitochondria] + 4 H+ [mitochondria] + H2O [mitochondria]
   Genes: ATP5F1D and ATP5F1B and ATP5PB and ATP5F1E and ATP5F1A and ATP5PF and ATP5MC1 and ATP5F1C and ATP5MG and ATP5PD and ATP5ME and MT-ATP6 and MT-ATP8 and ATP5MF and ATP5PO

28. (No2) (HMR_6916No2)
   pmet_HMR_6916 [mitochondria] + 1.634e-05 prot_Q5TC12 [extracellular] => ATP [mitochondria] + 4 H+ [mitochondria] + H2O [mitochondria]
   Genes: ATPAF1

29. (No3) (HMR_6916No3)
   pmet_HMR_6916 [mitochondria] + 1.634e-05 prot_Q99766 [extracellular] => ATP [mitochondria] + 4 H+ [mitochondria] + H2O [mitochondria]
   Genes: DMAC2L

30. (No4) (HMR_6916No4)
   pmet_HMR_6916 [mitochondria] + 1.634e-05 prot_Q06055 [extracellular] => ATP [mitochondria] + 4 H+ [mitochondria] + H2O [mitochondria]
   Genes: ATP5MC2

31. (No5) (HMR_6916No5)
   pmet_HMR_6916 [mitochondria] + 1.634e-05 prot_P48201 [extracellular] => ATP [mitochondria] + 4 H+ [mitochondria] + H2O [mitochondria]
   Genes: ATP5MC3

32. (No6) (HMR_6916No6)
   pmet_HMR_6916 [mitochondria] + 1.634e-05 prot_P56378 [extracellular] => ATP [mitochondria] + 4 H+ [mitochondria] + H2O [mitochondria]
   Genes: ATP5MJ

33. (No7) (HMR_6916No7)
   pmet_HMR_6916 [mitochondria] + 1.634e-05 prot_Q8N5M1 [extracellular] => ATP [mitochondria] + 4 H+ [mitochondria] + H2O [mitochondria]
   Genes: ATPAF2

34. (No8) (HMR_6916No8)
   pmet_HMR_6916 [mitochondria] + 1.634e-05 prot_Q96IX5 [extracellular] => ATP [mitochondria] + 4 H+ [mitochondria] + H2O [mitochondria]
   Genes: ATP5MK

35. (No9) (HMR_6916No9)
   pmet_HMR_6916 [mitochondria] + 1.634e-05 prot_Q7Z4Y8 [extracellular] => ATP [mitochondria] + 4 H+ [mitochondria] + H2O [mitochondria]
   Genes: ATP5MGL

36. (arm) (arm_HMR_6921)
   5 H+ + NADH + ubiquinone => pmet_HMR_6921  (mitochondria)
   Genes: (NDUFAB1 and NDUFS1 and NDUFB4 and NDUFB2 and NDUFB7 and NDUFC1 and NDUFS8 and NDUFS7 and NDUFB3 and NDUFA8 and NDUFA1 and NDUFA5 and NDUFA10 and NDUFA2 and NDUFB5 and NDUFA9 and NDUFB10 and NDUFS6 and NDUFB11 and NDUFB9 and NDUFC2 and NDUFS2 and NDUFV3 and NDUFS4 and NDUFB6 and NDUFB8 and NDUFV1 and NDUFS5 and NDUFA11 and NDUFV2 and NDUFB1 and NDUFA12 and NDUFA13 and COXFA4 and MT-ND6 and MT-ND2 and MT-ND5 and MT-ND3 and MT-ND1 and MT-ND4L and NDUFS3) or EARS2 or IK or ENSG00000167774 or NDUFA3 or NDUFA6 or COXFA4L2 or MT-ND4 or ENSG00000283447

37. (No1) (HMR_6921No1)
   pmet_HMR_6921 [mitochondria] + 0.00010288 prot_O00217 [extracellular] + 0.00010288 prot_O00483 [extracellular] + 0.00010288 prot_O14561 [extracellular] + 0.00010288 prot_O15239 [extracellular] + 0.00010288 prot_O43181 [extracellular] + 0.00010288 prot_O43674 [extracellular] + 0.00010288 prot_O43676 [extracellular] + 0.00010288 prot_O43677 [extracellular] + 0.00010288 prot_O43678 [extracellular] + 0.00010288 prot_O43920 [extracellular] + 0.00010288 prot_O75251 [extracellular] + 0.00010288 prot_O75306 [extracellular] + 0.00010288 prot_O75380 [extracellular] + 0.00010288 prot_O75438 [extracellular] + 0.00010288 prot_O75489 [extracellular] + 0.00010288 prot_O95139 [extracellular] + 0.00010288 prot_O95168 [extracellular] + 0.00010288 prot_O95169 [extracellular] + 0.00010288 prot_O95178 [extracellular] + 0.00010288 prot_O95298 [extracellular] + 0.00010288 prot_O95299 [extracellular] + 0.00010288 prot_O96000 [extracellular] + 0.00010288 prot_P03886 [extracellular] + 0.00010288 prot_P03891 [extracellular] + 0.00010288 prot_P03897 [extracellular] + 0.00010288 prot_P03901 [extracellular] + 0.00010288 prot_P03915 [extracellular] + 0.00010288 prot_P03923 [extracellular] + 0.00010288 prot_P17568 [extracellular] + 0.00010288 prot_P19404 [extracellular] + 0.00010288 prot_P28331 [extracellular] + 0.00010288 prot_P49821 [extracellular] + 0.00010288 prot_P51970 [extracellular] + 0.00010288 prot_P56181 [extracellular] + 0.00010288 prot_Q16718 [extracellular] + 0.00010288 prot_Q16795 [extracellular] + 0.00010288 prot_Q86Y39 [extracellular] + 0.00010288 prot_Q9NX14 [extracellular] + 0.00010288 prot_Q9P0J0 [extracellular] + 0.00010288 prot_Q9UI09 [extracellular] + 0.00010288 prot_Q9Y6M9 [extracellular] => NAD+ [mitochondria] + ubiquinol [mitochondria] + 4 H+ [inner mitochondria]
   Genes: NDUFAB1 and NDUFS1 and NDUFB4 and NDUFB2 and NDUFB7 and NDUFC1 and NDUFS8 and NDUFS7 and NDUFB3 and NDUFA8 and NDUFA1 and NDUFA5 and NDUFA10 and NDUFA2 and NDUFB5 and NDUFA9 and NDUFB10 and NDUFS6 and NDUFB11 and NDUFB9 and NDUFC2 and NDUFS2 and NDUFV3 and NDUFS4 and NDUFB6 and NDUFB8 and NDUFV1 and NDUFS5 and NDUFA11 and NDUFV2 and NDUFB1 and NDUFA12 and NDUFA13 and COXFA4 and MT-ND6 and MT-ND2 and MT-ND5 and MT-ND3 and MT-ND1 and MT-ND4L and NDUFS3

38. (No2) (HMR_6921No2)
   0.0002924 prot_Q5JPH6 [extracellular] + pmet_HMR_6921 [mitochondria] => NAD+ [mitochondria] + ubiquinol [mitochondria] + 4 H+ [inner mitochondria]
   Genes: EARS2

39. (No3) (HMR_6921No3)
   pmet_HMR_6921 [mitochondria] + 2.3742e-07 prot_Q13123 [extracellular] => NAD+ [mitochondria] + ubiquinol [mitochondria] + 4 H+ [inner mitochondria]
   Genes: IK

40. (No4) (HMR_6921No4)
   pmet_HMR_6921 [mitochondria] + 2.3742e-07 prot_O95167 [extracellular] => NAD+ [mitochondria] + ubiquinol [mitochondria] + 4 H+ [inner mitochondria]
   Genes: NDUFA3

41. (No5) (HMR_6921No5)
   pmet_HMR_6921 [mitochondria] + 2.3742e-07 prot_P56556 [extracellular] => NAD+ [mitochondria] + ubiquinol [mitochondria] + 4 H+ [inner mitochondria]
   Genes: NDUFA6

42. (No6) (HMR_6921No6)
   pmet_HMR_6921 [mitochondria] + 2.3742e-07 prot_Q9NRX3 [extracellular] => NAD+ [mitochondria] + ubiquinol [mitochondria] + 4 H+ [inner mitochondria]
   Genes: COXFA4L2

43. (No7) (HMR_6921No7)
   pmet_HMR_6921 [mitochondria] + 0.00010288 prot_P03905 [extracellular] => NAD+ [mitochondria] + ubiquinol [mitochondria] + 4 H+ [inner mitochondria]
   Genes: MT-ND4

44. (No8) (HMR_6921No8)
   pmet_HMR_6921 [mitochondria] + 2.3742e-07 prot_P28331 [extracellular] => NAD+ [mitochondria] + ubiquinol [mitochondria] + 4 H+ [inner mitochondria]
   Genes: ENSG00000283447

45. (reversible) (arm) (arm_HMR_6911_REV)
   FAD + ubiquinol => pmet_HMR_6911_REV  (mitochondria)
   Genes: ETFB or ETFA or SDHC or ETFDH

46. (reversible) (No1) (HMR_6911_REVNo1)
   3.4125e-06 prot_P38117 [extracellular] + pmet_HMR_6911_REV [mitochondria] => FADH2 [mitochondria] + ubiquinone [mitochondria]
   Genes: ETFB

47. (reversible) (No2) (HMR_6911_REVNo2)
   3.4125e-06 prot_P13804 [extracellular] + pmet_HMR_6911_REV [mitochondria] => FADH2 [mitochondria] + ubiquinone [mitochondria]
   Genes: ETFA

48. (reversible) (No3) (HMR_6911_REVNo3)
   3.4125e-06 prot_Q99643 [extracellular] + pmet_HMR_6911_REV [mitochondria] => FADH2 [mitochondria] + ubiquinone [mitochondria]
   Genes: SDHC

49. (reversible) (No4) (HMR_6911_REVNo4)
   3.4125e-06 prot_Q16134 [extracellular] + pmet_HMR_6911_REV [mitochondria] => FADH2 [mitochondria] + ubiquinone [mitochondria]
   Genes: ETFDH

50. (arm) (arm_HMR_6914)
   4 ferrocytochrome C + 8 H+ + O2 => pmet_HMR_6914  (mitochondria)
   Genes: (COX15 and COX4I1 and COX6C and COX5A and MT-CO2 and MT-CO1 and MT-CO3) or COX6A1 or COX7A2 or COX7A2L or COX6B1 or COX7C or COX4I2 or COX7B or COX5B or COX17 or COX6A2 or COX6B2 or COX7A1 or COX7B2 or COX8A or COX8C

51. (No1) (HMR_6914No1)
   pmet_HMR_6914 [mitochondria] + 9.2593e-05 prot_P00395 [extracellular] + 9.2593e-05 prot_P00403 [extracellular] + 9.2593e-05 prot_P00414 [extracellular] + 9.2593e-05 prot_P09669 [extracellular] + 9.2593e-05 prot_P13073 [extracellular] + 9.2593e-05 prot_P20674 [extracellular] + 9.2593e-05 prot_Q7KZN9 [extracellular] => 4 ferricytochrome C [mitochondria] + 2 H2O [mitochondria] + 4 H+ [inner mitochondria]
   Genes: COX15 and COX4I1 and COX6C and COX5A and MT-CO2 and MT-CO1 and MT-CO3

52. (arm) (arm_HMR_6918)
   2 ferricytochrome C + 2 H+ + ubiquinol => pmet_HMR_6918  (mitochondria)
   Genes: UQCRC1 or UQCR11 or UQCRC2 or UQCRB or UQCRQ or UQCRFS1 or UQCRH or CYC1 or UQCR10 or MT-CYB or ENSG00000284493

53. (No1) (HMR_6918No1)
   pmet_HMR_6918 [mitochondria] + 1.9841e-06 prot_P31930 [extracellular] => 2 ferrocytochrome C [mitochondria] + ubiquinone [mitochondria] + 4 H+ [inner mitochondria]
   Genes: UQCRC1

54. CYOOm3i (arm) (arm_CYOOm3i)
   4 ferrocytochrome C + 7.92 H+ + O2 => pmet_CYOOm3i  (mitochondria)
   Genes: (COX8C or ENSG00000277018) and COX6A1 and COX7A2 and COX7A2L and COX6B1 and COX7C and COX4I2 and COX4I1 and COX7B and COX5B and COX6A2 and COX6B2 and COX7A1 and COX6C and COX7B2 and COX8A and COX5A and MT-CO2 and MT-CO1 and MT-CO3

55. CYOOm3i (No1) (CYOOm3iNo1)
   9.2593e-05 prot_Q7Z4L0 [extracellular] + pmet_CYOOm3i [mitochondria] => 4 ferricytochrome C [mitochondria] + 1.96 H2O [mitochondria] + 0.02 O2- [mitochondria] + 4 H+ [inner mitochondria]
   Genes: COX8C

56. CYOOm3i (No2) (CYOOm3iNo2)
   9.2593e-05 prot_P00395 [extracellular] + 9.2593e-05 prot_P00403 [extracellular] + 9.2593e-05 prot_P00414 [extracellular] + 9.2593e-05 prot_P09669 [extracellular] + 9.2593e-05 prot_P13073 [extracellular] + 9.2593e-05 prot_P20674 [extracellular] + 9.2593e-05 prot_P12074 [extracellular] + 9.2593e-05 prot_O14548 [extracellular] + 9.2593e-05 prot_P14854 [extracellular] + 9.2593e-05 prot_P15954 [extracellular] + 9.2593e-05 prot_Q96KJ9 [extracellular] + 9.2593e-05 prot_P24311 [extracellular] + 9.2593e-05 prot_P10606 [extracellular] + 9.2593e-05 prot_Q02221 [extracellular] + 9.2593e-05 prot_Q6YFQ2 [extracellular] + 9.2593e-05 prot_P24310 [extracellular] + 9.2593e-05 prot_Q8TF08 [extracellular] + 9.2593e-05 prot_P10176 [extracellular] + 9.2593e-05 prot_Q7Z4L0 [extracellular] + pmet_CYOOm3i [mitochondria] => 4 ferricytochrome C [mitochondria] + 1.96 H2O [mitochondria] + 0.02 O2- [mitochondria] + 4 H+ [inner mitochondria]
   Genes: ENSG00000277018 and COX6A1 and COX7A2L and COX6B1 and COX7C and COX4I2 and COX4I1 and COX7B and COX5B and COX6A2 and COX6B2 and COX7A1 and COX6C and COX7B2 and COX8A and COX5A and MT-CO2 and MT-CO1 and MT-CO3

57. (No2) (HMR_6918No2)
   pmet_HMR_6918 [mitochondria] + 1.9841e-06 prot_O14957 [extracellular] => 2 ferrocytochrome C [mitochondria] + ubiquinone [mitochondria] + 4 H+ [inner mitochondria]
   Genes: UQCR11

58. (No3) (HMR_6918No3)
   pmet_HMR_6918 [mitochondria] + 1.9841e-06 prot_P22695 [extracellular] => 2 ferrocytochrome C [mitochondria] + ubiquinone [mitochondria] + 4 H+ [inner mitochondria]
   Genes: UQCRC2

59. (No4) (HMR_6918No4)
   pmet_HMR_6918 [mitochondria] + 1.9841e-06 prot_P14927 [extracellular] => 2 ferrocytochrome C [mitochondria] + ubiquinone [mitochondria] + 4 H+ [inner mitochondria]
   Genes: UQCRB

60. (No5) (HMR_6918No5)
   pmet_HMR_6918 [mitochondria] + 1.9841e-06 prot_O14949 [extracellular] => 2 ferrocytochrome C [mitochondria] + ubiquinone [mitochondria] + 4 H+ [inner mitochondria]
   Genes: UQCRQ

61. (No6) (HMR_6918No6)
   pmet_HMR_6918 [mitochondria] + 1.9841e-06 prot_P47985 [extracellular] => 2 ferrocytochrome C [mitochondria] + ubiquinone [mitochondria] + 4 H+ [inner mitochondria]
   Genes: UQCRFS1

62. (No7) (HMR_6918No7)
   pmet_HMR_6918 [mitochondria] + 1.9841e-06 prot_P07919 [extracellular] => 2 ferrocytochrome C [mitochondria] + ubiquinone [mitochondria] + 4 H+ [inner mitochondria]
   Genes: UQCRH

63. (No8) (HMR_6918No8)
   pmet_HMR_6918 [mitochondria] + 1.9841e-06 prot_P08574 [extracellular] => 2 ferrocytochrome C [mitochondria] + ubiquinone [mitochondria] + 4 H+ [inner mitochondria]
   Genes: CYC1

64. (No9) (HMR_6918No9)
   pmet_HMR_6918 [mitochondria] + 1.9841e-06 prot_Q9UDW1 [extracellular] => 2 ferrocytochrome C [mitochondria] + ubiquinone [mitochondria] + 4 H+ [inner mitochondria]
   Genes: UQCR10

65. (No10) (HMR_6918No10)
   pmet_HMR_6918 [mitochondria] + 1.9841e-06 prot_P00156 [extracellular] => 2 ferrocytochrome C [mitochondria] + ubiquinone [mitochondria] + 4 H+ [inner mitochondria]
   Genes: MT-CYB

66. (No2) (HMR_6914No2)
   pmet_HMR_6914 [mitochondria] + 9.2593e-05 prot_P12074 [extracellular] => 4 ferricytochrome C [mitochondria] + 2 H2O [mitochondria] + 4 H+ [inner mitochondria]
   Genes: COX6A1

67. (No3) (HMR_6914No3)
   pmet_HMR_6914 [mitochondria] + 9.2593e-05 prot_O14548 [extracellular] => 4 ferricytochrome C [mitochondria] + 2 H2O [mitochondria] + 4 H+ [inner mitochondria]
   Genes: COX7A2L

68. (No4) (HMR_6914No4)
   pmet_HMR_6914 [mitochondria] + 9.2593e-05 prot_P14854 [extracellular] => 4 ferricytochrome C [mitochondria] + 2 H2O [mitochondria] + 4 H+ [inner mitochondria]
   Genes: COX6B1

69. (No5) (HMR_6914No5)
   pmet_HMR_6914 [mitochondria] + 9.2593e-05 prot_P15954 [extracellular] => 4 ferricytochrome C [mitochondria] + 2 H2O [mitochondria] + 4 H+ [inner mitochondria]
   Genes: COX7C

70. (No6) (HMR_6914No6)
   pmet_HMR_6914 [mitochondria] + 9.2593e-05 prot_Q96KJ9 [extracellular] => 4 ferricytochrome C [mitochondria] + 2 H2O [mitochondria] + 4 H+ [inner mitochondria]
   Genes: COX4I2

71. (No7) (HMR_6914No7)
   pmet_HMR_6914 [mitochondria] + 9.2593e-05 prot_P24311 [extracellular] => 4 ferricytochrome C [mitochondria] + 2 H2O [mitochondria] + 4 H+ [inner mitochondria]
   Genes: COX7B

72. (No8) (HMR_6914No8)
   pmet_HMR_6914 [mitochondria] + 9.2593e-05 prot_P10606 [extracellular] => 4 ferricytochrome C [mitochondria] + 2 H2O [mitochondria] + 4 H+ [inner mitochondria]
   Genes: COX5B

73. (No9) (HMR_6914No9)
   pmet_HMR_6914 [mitochondria] + 9.2593e-05 prot_Q14061 [extracellular] => 4 ferricytochrome C [mitochondria] + 2 H2O [mitochondria] + 4 H+ [inner mitochondria]
   Genes: COX17

74. (No10) (HMR_6914No10)
   pmet_HMR_6914 [mitochondria] + 9.2593e-05 prot_Q02221 [extracellular] => 4 ferricytochrome C [mitochondria] + 2 H2O [mitochondria] + 4 H+ [inner mitochondria]
   Genes: COX6A2

75. (No11) (HMR_6914No11)
   pmet_HMR_6914 [mitochondria] + 9.2593e-05 prot_Q6YFQ2 [extracellular] => 4 ferricytochrome C [mitochondria] + 2 H2O [mitochondria] + 4 H+ [inner mitochondria]
   Genes: COX6B2

76. (No12) (HMR_6914No12)
   pmet_HMR_6914 [mitochondria] + 9.2593e-05 prot_P24310 [extracellular] => 4 ferricytochrome C [mitochondria] + 2 H2O [mitochondria] + 4 H+ [inner mitochondria]
   Genes: COX7A1

77. (No13) (HMR_6914No13)
   pmet_HMR_6914 [mitochondria] + 9.2593e-05 prot_Q8TF08 [extracellular] => 4 ferricytochrome C [mitochondria] + 2 H2O [mitochondria] + 4 H+ [inner mitochondria]
   Genes: COX7B2

78. (No14) (HMR_6914No14)
   pmet_HMR_6914 [mitochondria] + 9.2593e-05 prot_P10176 [extracellular] => 4 ferricytochrome C [mitochondria] + 2 H2O [mitochondria] + 4 H+ [inner mitochondria]
   Genes: COX8A

79. (No15) (HMR_6914No15)
   pmet_HMR_6914 [mitochondria] + 9.2593e-05 prot_Q7Z4L0 [extracellular] => 4 ferricytochrome C [mitochondria] + 2 H2O [mitochondria] + 4 H+ [inner mitochondria]
   Genes: COX8C